A KEGG organism pathway
Organism: Salinarchaeum sp. IM2453 (Prokaryotes > Archaea > Methanobacteriota > Salinarchaeum)
The steps and any description are KEGG's general ones. This genome's genes are matched to them by orthology.

[Reactions]
- L-Asparagine => L-Aspartate. L-Asparagine + H2O <=> L-Aspartate + Ammonia (R00485, EC 3.5.1.1). Catalysed by L-asparaginase / beta-aspartyl-peptidase: K0C01_05365.
- 3-Cyano-L-alanine => gamma-Glutamyl-beta-cyanoalanine. 3-Cyano-L-alanine + L-Glutamate <=> gamma-Glutamyl-beta-cyanoalanine + H2O (R03970, EC 2.3.2.2). Catalysed by gamma-glutamyltranspeptidase / glutathione hydrolase: ggt (K0C01_07585).
- 3-Aminopropiononitrile => gamma-Glutamyl-beta-aminopropiononitrile. 3-Aminopropiononitrile + L-Glutamate <=> gamma-Glutamyl-beta-aminopropiononitrile + H2O (R03971, EC 2.3.2.2). Catalysed by gamma-glutamyltranspeptidase / glutathione hydrolase: ggt.
- Glycine <=> L-Serine. 5,10-Methylenetetrahydrofolate + Glycine + H2O <=> Tetrahydrofolate + L-Serine (R00945, EC 2.1.2.1). Catalysed by glycine hydroxymethyltransferase: K0C01_03255.

This pathway is Cyanoamino acid metabolism - Salinarchaeum sp. IM2453.
KEGG pathway saim00460
Class: Metabolism > Metabolism of other amino acids
